# Biosynthesis of amino acids - Halomonas sp. H10-59
KEGG pathway hahq01230
Organism: Halomonas sp. H10-59 (Prokaryotes > Bacteria > other Gammaproteobacteria > Oceanospirillales)
Genes are placed on KEGG's reference pathway by orthology. The organism may not use every step.
Only part of this genome's gene assignments is listed here.
Class: Pathway map

This map presents a modular architecture of the biosynthesis pathways of twenty amino acids, which may be viewed as consisting of the core part and its extensions. The core part is the KEGG module for conversion of three-carbon compounds from glyceraldehyde-3P to pyruvate, together with the pathways around serine and glycine. This KEGG module is the most conserved one in the KEGG MODULE database and is found in almost all the completely sequenced genomes. The extensions are the pathways containing the reaction modules RM001, RM033, RM032, and RM002 for biosynthesis of branched-chain amino acids (left) and basic amino acids (bottom), and the pathways for biosynthesis of histidine and aromatic amino acids (top right). It is interesting to note that the so-called essential amino acids that cannot be synthesized in human and other organisms generally appear in these extensions. Furthermore, the bottom extension of basic amino acids appears to be most divergent containing multiple pathways for lysine biosynthesis and multiple gene sets for arginine biosynthesis.

Citrate cycle, first carbon oxidation, oxaloacetate => 2-oxoglutarate (module M00010, complete in this genome)
Step 1: Oxaloacetate + Acetyl-CoA => Citrate. Reaction R00351.
Step 2: Citrate => Isocitrate. Citrate <=> cis-Aconitate + H2O (R01325, EC 4.2.1.3). Catalysed by aconitate hydratase 2 / 2-methylisocitrate dehydratase: acnB (NFG57_08970). Then: Isocitrate <=> cis-Aconitate + H2O (R01900, EC 4.2.1.3). Catalysed by aconitate hydratase 2 / 2-methylisocitrate dehydratase: acnB. Alternatively: Citrate <=> Isocitrate (R01324, EC 4.2.1.3). Catalysed by aconitate hydratase 2 / 2-methylisocitrate dehydratase: acnB.
Step 3: Isocitrate => 2-Oxoglutarate. Isocitrate + NADP+ <=> Oxalosuccinate + NADPH + H+ (R01899, EC 1.1.1.42). Catalysed by isocitrate dehydrogenase: icd (NFG57_13970). Then: Oxalosuccinate <=> 2-Oxoglutarate + CO2 (R00268, EC 1.1.1.42). Catalysed by isocitrate dehydrogenase: icd. Alternatively: Isocitrate + NADP+ <=> 2-Oxoglutarate + CO2 + NADPH + H+ (R00267, EC 1.1.1.42). Catalysed by isocitrate dehydrogenase: icd.

Ornithine biosynthesis, glutamate => ornithine (module M00028, partly present)
Step 1: L-Glutamate => N-Acetyl-L-glutamate. Reaction R00259.
Step 2: N-Acetyl-L-glutamate => N-Acetyl-L-glutamate 5-phosphate. ATP + N-Acetyl-L-glutamate <=> ADP + N-Acetyl-L-glutamate 5-phosphate (R02649, EC 2.7.2.8). Catalysed by acetylglutamate kinase: argB (NFG57_17395).
Step 3: N-Acetyl-L-glutamate 5-phosphate => N-Acetyl-L-glutamate 5-semialdehyde. N-Acetyl-L-glutamate 5-semialdehyde + Orthophosphate + NADP+ <=> N-Acetyl-L-glutamate 5-phosphate + NADPH + H+ (R03443, EC 1.2.1.38). Catalysed by N-acetyl-gamma-glutamyl-phosphate reductase: argC (NFG57_20755).
Step 4: N-Acetyl-L-glutamate 5-semialdehyde => N-Acetylornithine. Reaction R02283.
Step 5: N-Acetylornithine => L-Ornithine. N-Acetylornithine + H2O <=> Acetate + L-Ornithine (R00669, EC 3.5.1.16). Catalysed by acetylornithine deacetylase: argE (NFG57_05490).

Further reactions
Pyruvate => (S)-2-Acetolactate. (S)-2-Acetolactate + CO2 <=> 2 Pyruvate (R00226, EC 2.2.1.6). Catalysed by acetolactate synthase I/II/III large subunit: NFG57_17810; acetolactate synthase I/III small subunit: ilvN (NFG57_17805).
2-Oxobutanoate => (S)-2-Aceto-2-hydroxybutanoate. Pyruvate + 2-Oxobutanoate <=> (S)-2-Aceto-2-hydroxybutanoate + CO2 (R08648, EC 2.2.1.6). Catalysed by acetolactate synthase I/II/III large subunit: NFG57_17810; acetolactate synthase I/III small subunit: ilvN.
(2S,4S)-4-Hydroxy-2,3,4,5-tetrahydrodipicolinate => 2,3,4,5-Tetrahydrodipicolinate. 2,3,4,5-Tetrahydrodipicolinate + NAD+ + H2O <=> (2S,4S)-4-Hydroxy-2,3,4,5-tetrahydrodipicolinate + NADH + H+ (R04198, EC 1.17.1.8). Catalysed by 4-hydroxy-tetrahydrodipicolinate reductase: dapB (NFG57_01120).
(2S,4S)-4-Hydroxy-2,3,4,5-tetrahydrodipicolinate => 2,3,4,5-Tetrahydrodipicolinate. 2,3,4,5-Tetrahydrodipicolinate + NADP+ + H2O <=> (2S,4S)-4-Hydroxy-2,3,4,5-tetrahydrodipicolinate + NADPH + H+ (R04199, EC 1.17.1.8). Catalysed by 4-hydroxy-tetrahydrodipicolinate reductase: dapB.
LL-2,6-Diaminoheptanedioate <=> meso-2,6-Diaminoheptanedioate (R02735, EC 5.1.1.7). Catalysed by diaminopimelate epimerase: dapF (NFG57_00670).
2,3,4,5-Tetrahydrodipicolinate => N-Succinyl-2-L-amino-6-oxoheptanedioate. Succinyl-CoA + 2,3,4,5-Tetrahydrodipicolinate + H2O <=> CoA + N-Succinyl-2-L-amino-6-oxoheptanedioate (R04365, EC 2.3.1.117). Catalysed by 2,3,4,5-tetrahydropyridine-2,6-dicarboxylate N-succinyltransferase: dapD (NFG57_17275).
L-Homocysteine => L-Methionine. 5-Methyltetrahydropteroyltri-L-glutamate + L-Homocysteine <=> Tetrahydropteroyltri-L-glutamate + L-Methionine (R04405, EC 2.1.1.14). Catalysed by 5-methyltetrahydropteroyltriglutamate--homocysteine methyltransferase: metE (NFG57_17435).
N-Acetyl-L-citrulline => L-Citrulline. N-Acetyl-L-citrulline + H2O <=> Acetate + L-Citrulline (R09107, EC 3.5.1.16). Catalysed by acetylornithine deacetylase: argE.
2-Dehydro-3-deoxy-D-arabino-heptonate 7-phosphate => 3-Dehydroquinate. 2-Dehydro-3-deoxy-D-arabino-heptonate 7-phosphate <=> 3-Dehydroquinate + Orthophosphate (R03083, EC 4.2.3.4). Catalysed by 3-dehydroquinate synthase: aroB (NFG57_16945).
Phosphoenolpyruvate => Pyruvate. ATP + Pyruvate <=> ADP + Phosphoenolpyruvate (R00200, EC 2.7.1.40). Catalysed by pyruvate kinase: pyk (NFG57_15835).
L-Methionine => S-Adenosyl-L-methionine. Orthophosphate + Diphosphate + S-Adenosyl-L-methionine <=> ATP + L-Methionine + H2O (R00177, EC 2.5.1.6). Catalysed by S-adenosylmethionine synthetase: metK (NFG57_01345).
S-Adenosyl-L-homocysteine => S-Ribosyl-L-homocysteine. S-Adenosyl-L-homocysteine + H2O <=> S-Ribosyl-L-homocysteine + Adenine (R00194, EC 3.2.2.9). Catalysed by adenosylhomocysteine nucleosidase: mtnN (NFG57_10520).
Chorismate => Anthranilate. Chorismate + Ammonia <=> Anthranilate + Pyruvate + H2O (R00985, EC 4.1.3.27). Catalysed by anthranilate synthase component I: trpE (NFG57_05165).
Chorismate => Anthranilate. Chorismate + L-Glutamine <=> Anthranilate + Pyruvate + L-Glutamate (R00986, EC 4.1.3.27). Catalysed by anthranilate synthase component I: trpE.
D-Ribulose 5-phosphate <=> D-Ribose 5-phosphate. D-Ribose 5-phosphate <=> D-Ribulose 5-phosphate (R01056, EC 5.3.1.6). Catalysed by ribose 5-phosphate isomerase A: rpiA (NFG57_00100).
O-Phospho-L-serine => L-Serine. O-Phospho-L-serine + H2O <=> L-Serine + Orthophosphate (R00582, EC 3.1.3.3). Catalysed by phosphoserine phosphatase: serB (NFG57_04760).
L-Glutamine => L-Glutamate. 2 L-Glutamate + NADP+ <=> L-Glutamine + 2-Oxoglutarate + NADPH + H+ (R00114, EC 1.4.1.13). Catalysed by glutamate synthase (NADPH) large chain: gltB (NFG57_16940).

Modules complete in this genome
Citrate cycle, first carbon oxidation, oxaloacetate => 2-oxoglutarate (M00010)
Pentose phosphate pathway, non-oxidative phase, fructose-6P => ribose-5P (M00007)
Isoleucine biosynthesis, threonine => 2-oxobutanoate => isoleucine (M00570)
